Reactions with no subsystem in an organism or community that the file does not name (part 2 of 3)
Subsystem of GCA_025148125.1 (dienerlab/2026_strain_course), a genome-scale metabolic model of an organism or community that the file does not name. It holds 376 reactions and 106 genes.

108. Cytidine aminohydrolase (rxn01368_c0), EC 3.5.4.5
   H2O + H+ + Cytidine → NH3 + Uridine  (cytosol)
   KEGG R01878; MetaNetX MNXR97039

109. Xanthine ion-coupled transport (rxn05202_c0), EC 2.A.40.-.-
   H+ [extracellular space] + XAN [extracellular space] ⇌ H+ [cytosol] + XAN [cytosol]
   MetaNetX MNXR105227

110. transport of xanthine [extraorganism-cytosol](secondary symport) (rxn12440_c0)
   H+ [extracellular space] + XAN [periplasm] ⇌ H+ [cytosol] + XAN [cytosol]

111. hypoxanthine:NAD+ oxidoreductase (rxn01297_c0), EC 1.17.1.4
   H2O + NAD + HYXN ⇌ H+ + NADH + XAN  (cytosol)
   KEGG R01768; MetaNetX MNXR100747

112. Na+/malate symporter (rxn05207_c0)
   L-Malate [extracellular space] + 2 Na+ [extracellular space] ⇌ L-Malate [cytosol] + 2 Na+ [cytosol]
   Genes: CP102267_1_3742

113. Maltose permease MAL31 (rxn05605_c0), EC 2.A.56.-.-
   2 H+ [extracellular space] + L-Malate [extracellular space] ⇌ 2 H+ [cytosol] + L-Malate [cytosol]
   Genes: CP102267_1_3742

114. transport of malate [extraorganism-cytosol](secondary symport) TDT family (rxn12446_c0)
   H+ [extracellular space] + L-Malate [periplasm] ⇌ H+ [cytosol] + L-Malate [cytosol]
   Genes: CP102267_1_3742

115. phosphate Na+ symporter (rxn05210_c0)
   Phosphate [extracellular space] + 2 Na+ [extracellular space] ⇌ Phosphate [cytosol] + 2 Na+ [cytosol]

116. Alanine-Sodium symporter (rxn05215_c0)
   Na+ [extracellular space] + L-Alanine [extracellular space] ⇌ L-Alanine [cytosol] + Na+ [cytosol]
   Genes: CP102267_1_1084 or CP102267_1_2306
   MetaNetX MNXR95692

117. L-alanine transport in via proton symport (rxn05496_c0)
   H+ [extracellular space] + L-Alanine [extracellular space] ⇌ H+ [cytosol] + L-Alanine [cytosol]
   Genes: CP102267_1_1084 or CP102267_1_2306
   MetaNetX MNXR95704

118. Biotin ABC transporter (rxn05223_c0)
   H2O [cytosol] + ATP [cytosol] + BIOT [extracellular space] → Phosphate [cytosol] + H+ [cytosol] + ADP [cytosol] + BIOT [cytosol]

119. D-glucose transport via PEP:Pyr PTS (rxn05226_c0)
   Phosphoenolpyruvate [cytosol] + D-Glucose [extracellular space] → Pyruvate [cytosol] + D-glucose-6-phosphate [cytosol]
   Genes: CP102267_1_2152

120. myo-Inositol Synthesis (rxn33927_c0), EC 3.1.3.25
   H2O + D-glucose-6-phosphate → Phosphate + L-Inositol  (cytosol)

121. Myo-inositol transporter 1 (rxn05593_c0)
   H+ [extracellular space] + L-Inositol [extracellular space] ⇌ H+ [cytosol] + L-Inositol [cytosol]
   Genes: CP102267_1_1066 or CP102267_1_221 or CP102267_1_3153 or CP102267_1_3250 or CP102267_1_3574 or CP102267_1_840

122. Na+/myo-inositol symporter (periplasm) (rxn08752_c0)
   Na+ [extracellular space] + L-Inositol [extracellular space] ⇌ L-Inositol [cytosol] + Na+ [cytosol]
   Genes: CP102267_1_1066 or CP102267_1_221 or CP102267_1_3153 or CP102267_1_3250 or CP102267_1_3574 or CP102267_1_840

123. Inorganic phosphate transporter (rxn05312_c0), EC 2.A.20.-.-
   Phosphate [extracellular space] + 2 H+ [extracellular space] ⇌ Phosphate [cytosol] + 2 H+ [cytosol]
   MetaNetX MNXR102872

124. INSt2r (rxn05316_c0)
   H+ [extracellular space] + Inosine [extracellular space] ⇌ H+ [cytosol] + Inosine [cytosol]
   Genes: CP102267_1_1066 or CP102267_1_221 or CP102267_1_3153 or CP102267_1_3250 or CP102267_1_3574 or CP102267_1_840
   MetaNetX MNXR100850

125. transport of inosine [extraorganism-cytosol](secondary symport) (rxn12445_c0)
   H+ [extracellular space] + Inosine [periplasm] ⇌ H+ [cytosol] + Inosine [cytosol]
   Genes: CP102267_1_1066 or CP102267_1_221 or CP102267_1_3153 or CP102267_1_3250 or CP102267_1_3574 or CP102267_1_840

126. ADNt2r (rxn05318_c0)
   H+ [extracellular space] + Adenosine [extracellular space] ⇌ H+ [cytosol] + Adenosine [cytosol]
   Genes: CP102267_1_1066 or CP102267_1_221 or CP102267_1_3153 or CP102267_1_3250 or CP102267_1_3574 or CP102267_1_840
   MetaNetX MNXR95461

127. transport of adenosine [extraorganism-cytosol](secondary symport) (rxn12381_c0)
   H+ [extracellular space] + Adenosine [periplasm] ⇌ H+ [cytosol] + Adenosine [cytosol]
   Genes: CP102267_1_1066 or CP102267_1_221 or CP102267_1_3153 or CP102267_1_3250 or CP102267_1_3574 or CP102267_1_840

128. Ammonia transport via diffusion (rxn05466_c0)
   NH3 [extracellular space] ⇌ NH3 [cytosol]
   MetaNetX MNXR101950

129. cellobiose transport via PEP:Pyr PTS (rxn05518_c0)
   Phosphoenolpyruvate [cytosol] + CELB [extracellular space] → Pyruvate [cytosol] + cellobiose 6-phoshate [cytosol]

130. iron (II) transport via ABC system (rxn05555_c0)
   H2O [cytosol] + ATP [cytosol] + Fe2+ [extracellular space] → Phosphate [cytosol] + H+ [cytosol] + ADP [cytosol] + Fe2+ [cytosol]
   Genes: CP102267_1_1717 or CP102267_1_1774 or CP102267_1_1785 or CP102267_1_2056 or CP102267_1_2502 or CP102267_1_3191 or CP102267_1_3390 or CP102267_1_470

131. D-fructose transport via PEP:Pyr PTS (rxn05560_c0)
   Phosphoenolpyruvate [cytosol] + D-Fructose [extracellular space] → Pyruvate [cytosol] + D-fructose-1-phosphate [cytosol]
   Genes: CP102267_1_2246 or CP102267_1_2304 or CP102267_1_2406 or CP102267_1_32 or CP102267_1_3644

132. D-glucosamine transport via PEP:Pyr PTS (rxn05569_c0)
   Phosphoenolpyruvate [cytosol] + GLUM [extracellular space] → Pyruvate [cytosol] + D-Glucosamine phosphate [cytosol]
   Genes: CP102267_1_2152 or CP102267_1_32 or CP102267_1_3644

133. glycine transport in/out via proton symport (rxn05582_c0), EC 2.A.3.1.-
   Glycine [extracellular space] + H+ [extracellular space] ⇌ H+ [cytosol] + Glycine [cytosol]
   Genes: CP102267_1_1084 or CP102267_1_2306
   MetaNetX MNXR100368

134. glycine transport in via sodium symport (periplasm) (rxn08661_c0)
   Glycine [extracellular space] + Na+ [extracellular space] ⇌ Glycine [cytosol] + Na+ [cytosol]
   Genes: CP102267_1_1084 or CP102267_1_2306

135. glycine synthase (rxn00908_c0), EC 1.8.1.4
   NAD + Glycine + Tetrahydrofolate → CO2 + NH3 + NADH + 5-10-Methylenetetrahydrofolate  (cytosol)
   KEGG R01221; MetaNetX MNXR100330

136. potassium irreversible transport via proton symporter (rxn05595_c0), EC 2.A.37.-.-
   H+ [cytosol] + K+ [extracellular space] ⇌ H+ [extracellular space] + K+ [cytosol]
   Genes: CP102267_1_2802 or CP102267_1_2803
   MetaNetX MNXR100951

137. maltose transport via PEP:Pyr PTS (rxn05607_c0)
   Phosphoenolpyruvate [cytosol] + Maltose [extracellular space] → Pyruvate [cytosol] + maltose-6-phosphate [cytosol]
   Genes: CP102267_1_2152

138. D-mannose transport via PEP:Pyr PTS (rxn05610_c0)
   Phosphoenolpyruvate [cytosol] + D-Mannose [extracellular space] → Pyruvate [cytosol] + D-mannose-6-phosphate [cytosol]
   Genes: CP102267_1_32 or CP102267_1_3644

139. Na(+)-transporting ATPase (rxn05622_c0), EC 3.6.3.7, 7.2.2.1, 7.2.2.3
   H2O [cytosol] + ATP [cytosol] + Na+ [cytosol] → Phosphate [cytosol] + H+ [cytosol] + ADP [cytosol] + Na+ [extracellular space]
   Genes: CP102267_1_1572 or CP102267_1_1575 or CP102267_1_1576 or CP102267_1_263 or CP102267_1_265 or CP102267_1_2667 or CP102267_1_3548 or CP102267_1_3550 or CP102267_1_4067
   MetaNetX MNXR101802

140. propionate transp or t in via proton symp or t (rxn05634_c0), EC 2.A.20.-.-
   H+ [extracellular space] + Propionate [extracellular space] ⇌ H+ [cytosol] + Propionate [cytosol]
   Genes: CP102267_1_3486

141. Na+/Propionate symporter (periplasm) (rxn09171_c0)
   Na+ [extracellular space] + Propionate [extracellular space] ⇌ Propionate [cytosol] + Na+ [cytosol]
   Genes: CP102267_1_3486

142. L-rhamnose transport via proton symport (rxn05646_c0)
   H+ [extracellular space] + L-Rhamnose [extracellular space] ⇌ H+ [cytosol] + L-Rhamnose [cytosol]
   Genes: CP102267_1_152 or CP102267_1_3119 or CP102267_1_3503 or CP102267_1_3504 or CP102267_1_3752 or CP102267_1_3753 or CP102267_1_83 or CP102267_1_84
   MetaNetX MNXR104041

143. salicin transport via PEP:Pyr PTS (rxn05647_c0)
   Phosphoenolpyruvate [cytosol] + Salicin [extracellular space] → Pyruvate [cytosol] + Salicin-6P [cytosol]

144. sucrose transport via PEP:Pyr PTS (rxn05655_c0)
   Phosphoenolpyruvate [cytosol] + Sucrose [extracellular space] → Pyruvate [cytosol] + 6-Phosphosucrose [cytosol]
   Genes: CP102267_1_32

145. Xanthosine transport via proton symport (rxn05680_c0)
   H+ [extracellular space] + Xanthosine [extracellular space] ⇌ H+ [cytosol] + Xanthosine [cytosol]
   Genes: CP102267_1_1066 or CP102267_1_221 or CP102267_1_3153 or CP102267_1_3250 or CP102267_1_3574 or CP102267_1_840
   MetaNetX MNXR105246

146. Butyrate transport via proton symport, reversible (rxn05683_c0)
   H+ [extracellular space] + Butyrate [extracellular space] ⇌ H+ [cytosol] + Butyrate [cytosol]
   Genes: CP102267_1_3486

147. L-fucose transport via proton symport (rxn05691_c0)
   H+ [extracellular space] + L-Fucose [extracellular space] ⇌ H+ [cytosol] + L-Fucose [cytosol]
   Genes: CP102267_1_1066 or CP102267_1_221 or CP102267_1_2921 or CP102267_1_3153 or CP102267_1_3249 or CP102267_1_3250 or CP102267_1_3251 or CP102267_1_3574 or CP102267_1_840

148. L-alanine transport via ABC system (periplasm) (rxn08097_c0), EC 3.6.3.22
   H2O [cytosol] + ATP [cytosol] + L-Alanine [extracellular space] → Phosphate [cytosol] + H+ [cytosol] + ADP [cytosol] + L-Alanine [cytosol]
   Genes: CP102267_1_1177 or CP102267_1_2815 or CP102267_1_3271 or CP102267_1_3272 or CP102267_1_3274 or CP102267_1_3324 or CP102267_1_3608

149. Chloride/proton antiport (rxn08233_c0)
   H+ [cytosol] + 2 Cl- [extracellular space] ⇌ H+ [extracellular space] + 2 Cl- [cytosol]
   MetaNetX MNXR96796

150. Cyanate transport via proton symport (periplasm) (rxn08278_c0)
   H+ [extracellular space] + Cyanate [extracellular space] ⇌ H+ [cytosol] + Cyanate [cytosol]
   Genes: CP102267_1_4176

151. Fructose transport via PEP:Pyr PTS (f6p generating) (periplasm) (rxn08535_c0)
   Phosphoenolpyruvate [cytosol] + D-Fructose [extracellular space] → Pyruvate [cytosol] + D-fructose-6-phosphate [cytosol]
   Genes: CP102267_1_2246 or CP102267_1_2304 or CP102267_1_2406 or CP102267_1_32 or CP102267_1_3644

152. D-galactonate transport via proton symport (periplasm) (rxn08578_c0)
   H+ [extracellular space] + D-Galactonate [extracellular space] ⇌ H+ [cytosol] + D-Galactonate [cytosol]
   Genes: CP102267_1_3742
   MetaNetX MNXR99960

153. Mercury (Hg+2) ABC transporter (periplasm) (rxn08715_c0)
   H2O [cytosol] + ATP [cytosol] + Hg2+ [cytosol] → Phosphate [cytosol] + H+ [cytosol] + ADP [cytosol] + Hg2+ [extracellular space]
   Genes: CP102267_1_1806 or CP102267_1_2056 or CP102267_1_2502 or CP102267_1_3191 or CP102267_1_3193

154. K(+)-importing ATPase (rxn08762_c0), EC 3.6.3.10, 3.6.3.12, 7.2.2.d
   H2O [cytosol] + ATP [cytosol] + K+ [extracellular space] → Phosphate [cytosol] + H+ [cytosol] + ADP [cytosol] + K+ [cytosol]
   Genes: CP102267_1_2667
   MetaNetX MNXR100657

155. maltotetraose transport via ABC system (periplasm) (rxn08877_c0), EC 3.6.3.18, 7.5.2.1
   H2O [cytosol] + ATP [cytosol] + Maltotetraose [extracellular space] → Phosphate [cytosol] + H+ [cytosol] + ADP [cytosol] + Maltotetraose [cytosol]
   Genes: CP102267_1_2250 or CP102267_1_2253 or CP102267_1_3709 or CP102267_1_43 or CP102267_1_44 or CP102267_1_545
   MetaNetX MNXR101360

156. Mg2+-importing ATPase (rxn08924_c0), EC 3.6.3.2, 7.2.2.m
   H2O [cytosol] + ATP [cytosol] + Mg [extracellular space] → Phosphate [cytosol] + H+ [cytosol] + ADP [cytosol] + Mg [cytosol]
   Genes: CP102267_1_2667 or CP102267_1_4073
   MetaNetX MNXR101505

157. maltose transport in via proton symport (rxn09673_c0)
   Maltose [extracellular space] + H+ [extracellular space] ⇌ H+ [cytosol] + Maltose [cytosol]
   Genes: CP102267_1_2250 or CP102267_1_2253 or CP102267_1_545
   MetaNetX MNXR101365

158. Lead (Pb+2) ABC transporter (rxn10344_c0)
   H2O [cytosol] + ATP [cytosol] + Pb [cytosol] → Phosphate [cytosol] + H+ [cytosol] + ADP [cytosol] + Pb [extracellular space]
   Genes: CP102267_1_1803 or CP102267_1_1806 or CP102267_1_2056 or CP102267_1_2502 or CP102267_1_3191 or CP102267_1_3193

159. H+/K+ gastric/non-gastric P-ATPase and ABC ATPase (rxn10558_c0)
   H2O [cytosol] + ATP [cytosol] + K+ [extracellular space] → Phosphate [cytosol] + ADP [cytosol] + H+ [extracellular space] + K+ [cytosol]
   Genes: CP102267_1_2667
   MetaNetX MNXR100657

160. Na+/K+-exchanging ATPase (rxn10578_c0)
   H2O [cytosol] + ATP [cytosol] + Na+ [cytosol] + K+ [extracellular space] → Phosphate [cytosol] + H+ [cytosol] + ADP [cytosol] + Na+ [extracellular space] + K+ [cytosol]
   Genes: CP102267_1_2667

161. potassium sodium antiporter (rxn10820_c0)
   Na+ [extracellular space] + K+ [cytosol] ⇌ Na+ [cytosol] + K+ [extracellular space]
   Genes: CP102267_1_2802 or CP102267_1_2803
   MetaNetX MNXR101907

162. L-arabinose transport via ABC system (rxn10822_c0)
   H2O [cytosol] + ATP [cytosol] + D-Arabinose [extracellular space] → Phosphate [cytosol] + H+ [cytosol] + ADP [cytosol] + D-Arabinose [cytosol]
   Genes: CP102267_1_1066 or CP102267_1_192 or CP102267_1_193 or CP102267_1_194 or CP102267_1_221 or CP102267_1_2253 or CP102267_1_2921 or CP102267_1_3153 or CP102267_1_3250 or CP102267_1_3572 or CP102267_1_3573 or CP102267_1_3574 or CP102267_1_3575 or CP102267_1_3709 or CP102267_1_840

163. D-Arabinose transport via proton symport (rxn12574_c0)
   H+ [extracellular space] + D-Arabinose [extracellular space] ⇌ H+ [cytosol] + D-Arabinose [cytosol]

164. ATP phosphohydrolase (polar-amino-acid-importing) (rxn10862_c0), EC 3.6.3.21
   H2O [cytosol] + ATP [cytosol] + Glycine [extracellular space] → Phosphate [cytosol] + H+ [cytosol] + ADP [cytosol] + Glycine [cytosol]
   Genes: CP102267_1_3271

165. ATP phosphohydrolase (polar-amino-acid-importing) (rxn10883_c0), EC 3.6.3.21
   H2O [cytosol] + ATP [cytosol] + L-Serine [extracellular space] → Phosphate [cytosol] + H+ [cytosol] + ADP [cytosol] + L-Serine [cytosol]
   Genes: CP102267_1_1177 or CP102267_1_2815 or CP102267_1_3271 or CP102267_1_3272 or CP102267_1_3274 or CP102267_1_3324 or CP102267_1_3608

166. acetyl-CoA:L-serine O-acetyltransferase (rxn00423_c0), EC 2.3.1.30
   Acetyl-CoA + L-Serine → CoA + O-Acetyl-L-serine  (cytosol)
   KEGG R00586; MetaNetX MNXR104275

167. Phosphatidylserine syntase (n-C18:0) (rxn09210_c0), EC 2.7.8.8
   L-Serine + CDP-1,2-dioctadecanoylglycerol → 2 H+ + CMP + phosphatidylserine dioctadecanoyl  (cytosol)

168. SERt2 (rxn05307_c0), EC 2.A.42.-.-
   H+ [extracellular space] + L-Serine [extracellular space] ⇌ H+ [cytosol] + L-Serine [cytosol]
   MetaNetX MNXR104352

169. rxn11140 (rxn11140_c0)
   H2O [cytosol] + ATP [cytosol] + Maltodextrin [extracellular space] → Phosphate [cytosol] + H+ [cytosol] + ADP [cytosol] + Maltodextrin [cytosol]
   Genes: CP102267_1_2250 or CP102267_1_2253 or CP102267_1_3709 or CP102267_1_545

170. transport of fumarate [extraorganism-cytosol](secondary symport) (rxn12423_c0)
   H+ [extracellular space] + Fumarate [periplasm] ⇌ H+ [cytosol] + Fumarate [cytosol]
   Genes: CP102267_1_3742

171. Transport of dicarboxylates, extracellular (rxn05561_c0), EC 2.A.56.-.-
   2 H+ [extracellular space] + Fumarate [extracellular space] ⇌ 2 H+ [cytosol] + Fumarate [cytosol]
   Genes: CP102267_1_3742

172. FUMt3 (rxn10901_c0)
   Fumarate [cytosol] + H+ [extracellular space] → H+ [cytosol] + Fumarate [extracellular space]
   Genes: CP102267_1_3742

173. transport of l-tyrosine [extraorganism-cytosol](secondary symport) (rxn12459_c0)
   H+ [extracellular space] + L-Tyrosine [periplasm] ⇌ H+ [cytosol] + L-Tyrosine [cytosol]
   Genes: CP102267_1_625

174. TYRt6 (rxn05301_c0), EC 2.A.3.1.-
   H+ [extracellular space] + L-Tyrosine [extracellular space] ⇌ H+ [cytosol] + L-Tyrosine [cytosol]
   Genes: CP102267_1_625
   MetaNetX MNXR105003

175. L-tyrosine transport in via proton antiport (vacuolar) (rxn13411_c0)
   L-Tyrosine [cytosol] + H+ [extracellular space] → H+ [cytosol] + L-Tyrosine [extracellular space]
   Genes: CP102267_1_625

176. Itaconate transport via proton symport (rxn12562_c0)
   2 H+ [extracellular space] + Itaconate [extracellular space] ⇌ 2 H+ [cytosol] + Itaconate [cytosol]
   Genes: CP102267_1_3742

177. Cellobiose transport via proton symport (rxn12598_c0)
   H+ [extracellular space] + CELB [extracellular space] ⇌ H+ [cytosol] + CELB [cytosol]
   Genes: CP102267_1_3466

178. NADH-Ubiquinone Oxidoreductase (Na+ translocating) (rxn13753_c0)
   H+ [cytosol] + NADH [cytosol] + 2 Na+ [cytosol] + Ubiquinone-8 [cytosol] → NAD [cytosol] + 2 Na+ [extracellular space] + Ubiquinol-8 [cytosol]
   Genes: CP102267_1_1084 or CP102267_1_1234 or CP102267_1_1398 or CP102267_1_2178 or CP102267_1_2306 or CP102267_1_2803 or CP102267_1_3020 or CP102267_1_70

179. 4-Aminobutyrate transport via ABC system (rxn13794_c0)
   H2O [cytosol] + ATP [cytosol] + GABA [extracellular space] → Phosphate [cytosol] + H+ [cytosol] + ADP [cytosol] + GABA [cytosol]
   Genes: CP102267_1_2250 or CP102267_1_2253 or CP102267_1_545

180. Proline-specific permease (rxn05564_c0)
   H+ [extracellular space] + GABA [extracellular space] ⇌ H+ [cytosol] + GABA [cytosol]
   MetaNetX MNXR94994

181. D-mannose transport via ABC system (rxn13849_c0)
   H2O [cytosol] + ATP [cytosol] + D-Mannose [extracellular space] → Phosphate [cytosol] + H+ [cytosol] + ADP [cytosol] + D-Mannose [cytosol]
   Genes: CP102267_1_151 or CP102267_1_152 or CP102267_1_3504 or CP102267_1_3709 or CP102267_1_3752 or CP102267_1_3753 or CP102267_1_83 or CP102267_1_84

182. D-mannitol transport via ABC system (rxn13853_c0)
   H2O [cytosol] + ATP [cytosol] + D-Mannitol [extracellular space] → Phosphate [cytosol] + H+ [cytosol] + ADP [cytosol] + D-Mannitol [cytosol]
   Genes: CP102267_1_2250 or CP102267_1_2253 or CP102267_1_545

183. folate ABC transporter (rxn90019_c0)
   H2O [cytosol] + ATP [cytosol] + Folate [extracellular space] → Phosphate [cytosol] + H+ [cytosol] + ADP [cytosol] + Folate [cytosol]
   Genes: CP102267_1_597 or CP102267_1_598

184. H2Ot5 (rxn05319_c0)
   H2O [extracellular space] ⇌ H2O [cytosol]
   MetaNetX MNXR98641

185. CO2 transporter via diffusion (rxn05467_c0)
   CO2 [extracellular space] ⇌ CO2 [cytosol]
   MetaNetX MNXR96810

186. O2 transport via diffusion (rxn05468_c0)
   O2 [extracellular space] ⇌ O2 [cytosol]
   MetaNetX MNXR102090

187. 5-Methylthio-D-ribose transport in/out via proton symport (rxn05481_c0)
   H+ [extracellular space] + 5-Methylthio-D-ribose [extracellular space] ⇌ H+ [cytosol] + 5-Methylthio-D-ribose [cytosol]

188. Methylthioadenosine methylthioribohydrolase (rxn01021_c0), EC 3.2.2.9
   H2O + 5-Methylthioadenosine ⇌ Adenine + 5-Methylthio-D-ribose  (cytosol)
   KEGG R01401; MetaNetX MNXR101744

189. S-Adenosyl-L-homocysteine homocysteinylribohydrolase (rxn00143_c0), EC 3.2.2.9
   H2O + S-Adenosyl-homocysteine ⇌ Adenine + S-Ribosylhomocysteine  (cytosol)
   KEGG R00194; MetaNetX MNXR95625

190. acetate reversible transport via proton symport (rxn05488_c0), EC 2.A.1.13.-
   H+ [extracellular space] + Acetate [extracellular space] ⇌ H+ [cytosol] + Acetate [cytosol]
   MetaNetX MNXR95429

191. Urea transport via facilitate diffusion (rxn05667_c0)
   Urea [extracellular space] ⇌ Urea [cytosol]
   MetaNetX MNXR105156

192. (R)-Propane-1,2-diol transport via diffusion (extracellular to periplasm) (rxn07919_c0)
   (R)-1,2-Propanediol [cytosol] ⇌ (R)-1,2-Propanediol [extracellular space]
   MetaNetX MNXR94683

193. (S)-Propane-1,2-diol transport via diffusion (extracellular to periplasm) (rxn07921_c0)
   1,2-Propanediol [cytosol] ⇌ 1,2-Propanediol [extracellular space]

194. Cyanide transport via diffusion (extracellular to periplasm) (rxn08276_c0)
   HCN [cytosol] ⇌ HCN [extracellular space]

195. Dimethyl sulfoxide transport via diffusion (extracellular to periplasm) (rxn08358_c0)
   DMSO [cytosol] ⇌ DMSO [extracellular space]
   MetaNetX MNXR97533

196. Dimethyl sulfide transport via diffusion (extracellular to periplasm) (rxn08359_c0)
   Methyl sulfide [cytosol] ⇌ Methyl sulfide [extracellular space]

197. ethanol transport via diffusion (extracellular to periplasm) (rxn08428_c0)
   Ethanol [cytosol] ⇌ Ethanol [extracellular space]
   MetaNetX MNXR97980

198. Glyceraldehyde transport via diffusion (extracellular to periplasm) (rxn08635_c0)
   D-Glyceraldehyde [cytosol] ⇌ D-Glyceraldehyde [extracellular space]

199. hydrogen peroxide transport via diffusion (external) (rxn08685_c0)
   H2O2 [cytosol] ⇌ H2O2 [extracellular space]
   MetaNetX MNXR98640

200. h2s transport (periplasm) (rxn08689_c0)
   H+ [cytosol] + H2S [cytosol] ⇌ H+ [extracellular space] + H2S [extracellular space]
   MetaNetX MNXR100494

201. hydrogen transport via diffusion (extracellular to periplasm) (rxn08691_c0)
   H2 [cytosol] ⇌ H2 [extracellular space]

202. Indole transport via diffusion (extracellular to periplasm) (rxn08751_c0)
   indol [cytosol] ⇌ indol [extracellular space]
   MetaNetX MNXR100836

203. molybdate transport via diffusion (extracellular to periplasm) (rxn08956_c0)
   Molybdate [cytosol] ⇌ Molybdate [extracellular space]

204. nitrious oxide transport via diffusion (extracellular to periplasm) (rxn08966_c0)
   Nitrous oxide [cytosol] ⇌ Nitrous oxide [extracellular space]

205. nitric oxide transport via diffusion (extracellular to periplasm) (rxn09008_c0)
   NO [cytosol] ⇌ NO [extracellular space]

206. propanal transport via diffusion (extracellular to periplasm) (rxn09169_c0)
   Propanal [cytosol] ⇌ Propanal [extracellular space]

207. Trimethylamine N-oxide transport via diffusion (extracellular to periplasm) (rxn09317_c0)
   (CH3)3NO [cytosol] ⇌ (CH3)3NO [extracellular space]

208. Methanethiol Transport (rxn10470_c0)
   MTTL [extracellular space] ⇌ MTTL [cytosol]

209. Methane Transport (rxn10471_c0)
   Methane [extracellular space] ⇌ Methane [cytosol]
   MetaNetX MNXR96664

210. CO transporter via diffusion (rxn10480_c0)
   H+ [extracellular space] + CO [cytosol] ⇌ H+ [cytosol] + CO [extracellular space]
   MetaNetX MNXR96863

211. Methanol diffusion (rxn10570_c0)
   Methanol [extracellular space] ⇌ Methanol [cytosol]
   MetaNetX MNXR101464

212. methanol:NAD+ oxidoreductase (rxn00430_c0), EC 1.1.1.244
   NAD + Methanol ⇌ H+ + NADH + Formaldehyde  (cytosol)
   KEGG R00605; MetaNetX MNXR95708

213. formaldehyde transport via diffusion (extracellular to periplasm) (rxn08461_c0)
   Formaldehyde [cytosol] ⇌ Formaldehyde [extracellular space]

214. formaldehyde thf binding (rxn12217_c0)
   Formaldehyde + Tetrahydrofolate → H2O + 5-10-Methylenetetrahydrofolate  (cytosol)
   KEGG R09093; MetaNetX MNXR112536

215. Nitrogen exchange, diffusion (rxn10577_c0)
   N2 [extracellular space] ⇌ N2 [cytosol]

216. Ex16 (rxn31154_c0)
   hn [extracellular space] ⇌ hn [cytosol]

217. TrnRxn_cpd03662 (rxn39175_c0)
   n-Butanol [cytosol] ⇌ n-Butanol [extracellular space]

218. Acetone diffusion (rxn90022_c0)
   Acetone [cytosol] ⇌ Acetone [extracellular space]

219. rxn90023_c0
   1,3-Propanediol [cytosol] ⇌ 1,3-Propanediol [extracellular space]

220. skatole diffusion (rxn90147_c0)
   Skatole [extracellular space] ⇌ Skatole [cytosol]

221. ATP:dephospho-CoA 3'-phosphotransferase (rxn00100_c0), EC 2.7.1.24
   ATP + Dephospho-CoA → H+ + ADP + CoA  (cytosol)
   KEGG R00130; MetaNetX MNXR97762

222. carbonate hydro-lyase (carbon-dioxide-forming) (rxn00102_c0), EC 4.2.1.1
   H+ + H2CO3 ⇌ H2O + CO2  (cytosol)
   KEGG R00132, R10092; MetaNetX MNXR100482

223. UTP:alpha-D-glucose-1-phosphate uridylyltransferase (rxn00213_c0), EC 2.7.7.64, 2.7.7.9
   UTP + Glucose-1-phosphate ⇌ PPi + UDP-glucose  (cytosol)
   MetaNetX MNXR100022

224. TECA4S (rxn10197_c0)
   H2O + 30 UDP-glucose + 30 UDP-N-acetyl-D-galactosamine ⇌ 30 H+ + 30 UDP + 30 UMP + tcam  (cytosol)

225. UDP-N-acetyl-D-glucosamine:undecaprenyl-phosphate N-acetyl-D-glucosamine phosphotransferase (rxn08040_c0), EC 2.7.8.33
   UDP-N-acetylglucosamine + Undecaprenylphosphate ⇌ UMP + Undecaprenyl diphospho N-acetyl-glucosamine  (cytosol)

226. Uridine 5'-monophosphate phosphohydrolase (rxn00708_c0), EC 3.1.3.5
   H2O + UMP → Phosphate + Uridine  (cytosol)
   KEGG R00963; MetaNetX MNXR102032

227. UDP-N-acetyl-D-mannosamine:N-acetyl-beta-D-glucosaminyldiphosphoundecaprenol beta-1,4-N-acetylmannosaminyltransferase (rxn03852_c0), EC 2.4.1.187
   UDP-N-acetyl-D-mannosamine + Undecaprenyl diphospho N-acetyl-glucosamine ⇌ UDP + N-Acetyl-beta-D-mannosaminyl-1,4-N-acetyl-D- glucosaminyldiphosphoundecaprenol  (cytosol)
   MetaNetX MNXR109685

228. stearoyl-UDP-glucosyltransferase (diglucosyl) (rxn10273_c0)
   UDP-glucose + Monoglucosyl-1,2 distearoylglycerol ⇌ UDP + Diglucosyl-1,2 distearoylglycerol  (cytosol)

229. stearoyl-UDP-glucosyltransferase (monoglucosyl) (rxn10282_c0)
   UDP-glucose + 1,2-Diacyl-sn-glycerol dioctadecanoyl ⇌ UDP + Monoglucosyl-1,2 distearoylglycerol  (cytosol)

230. Glycolate:NADP+ oxidoreductase (rxn00324_c0), EC 1.1.1.26
   NADP + Glycolate ⇌ H+ + Glyoxalate + NADPH  (cytosol)
   KEGG R00465; MetaNetX MNXR100332

231. prephenate hydro-lyase (decarboxylating; phenylpyruvate-forming) (rxn01000_c0), EC 4.2.1.51
   H+ + Prephenate → H2O + CO2 + Phenylpyruvate  (cytosol)
   MetaNetX MNXR103123

232. 4-methyl-2-oxopentanoate:NAD+ oxidoreductase (CoA-mehtylpropanoylating) (rxn01207_c0), EC 1.2.1.25
   NAD + CoA + 4MOP → CO2 + NADH + Isovaleryl-CoA  (cytosol)
   KEGG R01651; MetaNetX MNXR102172

233. b-ketoacyl synthetase (Iso-C17:0) (rxn05275_c0)
   17 H+ + 12 NADPH + 6 Malonyl-CoA + Isovaleryl-CoA → 5 H2O + 6 CO2 + 12 NADP + 7 CoA + fa11  (cytosol)

234. ATP:dTMP phosphotransferase (rxn01513_c0), EC 2.7.4.13, 2.7.4.12
   H+ + ATP + dTMP ⇌ ADP + dTDP  (cytosol)
   KEGG R02094; MetaNetX MNXR97804

235. Taurocholate amidohydrolase (rxn02015_c0), EC 3.5.1.74
   H2O + Taurocholate → Cholate + Taurine  (extracellular space)
   KEGG R02797; MetaNetX MNXR107729

236. ATP phosphohydrolase (taurine-importing) (rxn05172_c0), EC 3.6.3.36, 3.A.1.17.-
   H2O [cytosol] + ATP [cytosol] + Taurine [extracellular space] → Phosphate [cytosol] + H+ [cytosol] + ADP [cytosol] + Taurine [cytosol]
   Genes: CP102267_1_4176
   MetaNetX MNXR104732

237. Taurine transport via proton symport (rxn12554_c0)
   Taurine [extracellular space] + H+ [extracellular space] ⇌ H+ [cytosol] + Taurine [cytosol]
   Genes: CP102267_1_3742

238. Taurine:2-oxoglutarate aminotransferase (rxn01233_c0), EC 2.6.1.55
   2-Oxoglutarate + Taurine → L-Glutamate + Sulfoacetaldehyde  (cytosol)
   KEGG R01684; MetaNetX MNXR107118

239. (S)-3-methyl-2-oxopentanoate:NAD+ 2-oxidoreductase (CoA-methylbutanoylating) (rxn02269_c0), EC 1.2.1.25
   NAD + CoA + 3MOP → CO2 + NADH + 2-Methylbutyryl-CoA  (cytosol)
   MetaNetX MNXR102174

240. b-ketoacyl synthetase (Anteiso-C17:0) (rxn05276_c0)
   17 H+ + 12 NADPH + 6 Malonyl-CoA + 2-Methylbutyryl-CoA → 5 H2O + 6 CO2 + 12 NADP + 7 CoA + fa12  (cytosol)

241. alpha-ribazole 5-phosphate phosphatase (rxn03150_c0), EC 3.1.3.73
   H2O + alpha-Ribazole 5'-phosphate → Phosphate + alpha-Ribazole  (cytosol)
   KEGG R04594; MetaNetX MNXR104116

242. Riboflavin permease (rxn05224_c0)
   Riboflavin [extracellular space] ⇌ Riboflavin [cytosol]

243. Pantothenate reversible transport via proton symport (rxn05308_c0)
   H+ [extracellular space] + PAN [extracellular space] ⇌ H+ [cytosol] + PAN [cytosol]

244. chorismate transport in/out via proton symport (rxn05519_c0)
   H+ [extracellular space] + Chorismate [extracellular space] ⇌ H+ [cytosol] + Chorismate [cytosol]

245. Chorismate hydroxymutase (rxn01258_c0), EC 5.4.4.2, 5.4.99.6
   Chorismate ⇌ Isochorismate  (cytosol)
   KEGG R01717; MetaNetX MNXR100784

246. menaquinone biosynthesis protein-related (rxn04675_c0), EC 2.2.1.9
   H+ + 2-Oxoglutarate + Isochorismate → CO2 + Pyruvate + SHCHC  (cytosol)

247. (1R,6R)-6-hydroxy-2-succinylcyclohexa-2,4-diene-1-carboxylate hydrolyase (2-succinylbenzoate-forming) (rxn02832_c0), EC 4.2.1.113
   SHCHC → H2O + Succinylbenzoate  (cytosol)
   KEGG R04031; MetaNetX MNXR108605

248. O-Succinylbenzoate:CoA ligase (AMP-forming) (rxn02831_c0), EC 6.2.1.26
   ATP + CoA + Succinylbenzoate → PPi + H+ + AMP + Succinylbenzoyl-CoA  (cytosol)
   KEGG R04030; MetaNetX MNXR104612